Pathway: Nitrogen metabolism - Mesorhizobium sp. ANAO-SY3R2
KEGG pathway mess00910
Organism: Mesorhizobium sp. ANAO-SY3R2 (Prokaryotes > Bacteria > Alphaproteobacteria > Mesorhizobium)
Genes are placed on KEGG's reference pathway by orthology. The organism may not use every step.
Class: Metabolism > Energy metabolism

Denitrification, nitrate => nitrogen (module M00529, partly present):
1. Nitrate <=> Nitrite. Nitrite + Acceptor + H2O <=> Nitrate + Reduced acceptor (R00798, EC 1.7.99.-). Catalysed by nitrate reductase (cytochrome): napA (ABSY17_11975); nitrate reductase (cytochrome), electron transfer subunit: ABSY17_11970.
- Alternative to step 1: Nitrate => Nitrite. 2 Ferrocytochrome + Nitrate <=> 2 Ferricytochrome + Nitrite + H2O (R03071, EC 1.9.6.1). Catalysed by nitrate reductase (cytochrome): napA.
2. Nitrite => Nitric oxide. Nitric oxide + H2O + Ferricytochrome c <=> Nitrite + Ferrocytochrome c + H+ (R00783, EC 1.7.2.1). Catalysed by nitrite reductase (NO-forming): nirK (ABSY17_01115). Alternatively: Nitric oxide + H2O + Oxidized azurin <=> Nitrite + Reduced azurin + H+ (R00785, EC 1.7.2.1). Catalysed by nitrite reductase (NO-forming): nirK.
3. Nitric oxide => Nitrous oxide. 2 Nitric oxide + 2 Ferrocytochrome c + 2 H+ <=> Nitrous oxide + 2 Ferricytochrome c + H2O (R00294, EC 1.7.2.5). Catalysed by nitric oxide reductase subunit C: ABSY17_01140; nitric oxide reductase subunit B: ABSY17_01145.
4. Nitrous oxide => Nitrogen. Reaction R02804. No gene is listed for this step.

Further reactions:
- Carbamoyl phosphate => Carbamate. ATP + Carbamate <=> ADP + Carbamoyl phosphate (R01395, EC 2.7.2.2). Catalysed by carbamate kinase: arcC (ABSY17_13610).
- Ammonia => L-Glutamine. ATP + L-Glutamate + Ammonia <=> ADP + Orthophosphate + L-Glutamine (R00253, EC 6.3.1.2). Catalysed by glutamine synthetase: ABSY17_07330, ABSY17_07555, ABSY17_12790, glnA (ABSY17_12815), ABSY17_19325, ABSY17_19365.
- L-Glutamate <=> Ammonia. L-Glutamate + NAD+ + H2O <=> 2-Oxoglutarate + Ammonia + NADH + H+ (R00243, EC 1.4.1.2). Catalysed by glutamate dehydrogenase: ABSY17_25260.
- L-Glutamate <=> Ammonia. L-Glutamate + NADP+ + H2O <=> 2-Oxoglutarate + Ammonia + NADPH + H+ (R00248, EC 1.4.1.13, 1.4.1.4). Catalysed by glutamate dehydrogenase (NADP+): ABSY17_24650; glutamate synthase (NADPH) large chain: gltB (ABSY17_07750); glutamate synthase (NADPH) small chain: ABSY17_07755.
- L-Glutamine => L-Glutamate. 2 L-Glutamate + NADP+ <=> L-Glutamine + 2-Oxoglutarate + NADPH + H+ (R00114, EC 1.4.1.13). Catalysed by glutamate synthase (NADPH) large chain: gltB; glutamate synthase (NADPH) small chain: ABSY17_07755.
- CO2 => HCO3-. HCO3- + H+ <=> CO2 + H2O (R10092, EC 4.2.1.1). Catalysed by carbonic anhydrase: ABSY17_20550; carbonic anhydrase: ABSY17_15465.
- 2-Nitropropane => Nitrite. Ethylnitronate + Oxygen + Reduced FMN <=> Acetaldehyde + Nitrite + FMN + H2O (R00025, EC 1.13.12.16). Catalysed by nitronate monooxygenase: ABSY17_16965, ABSY17_20235.
